SRR9220682.asm1 (Gibbons-Lab/2021_microbiome_course_data): Nitrogen metabolism
Organism: an organism or community that the file does not name
13 reactions and 9 genes.
The model file names no subsystems; reactions are grouped by the subsystem or pathway that their identifiers have in BiGG, VMH, KEGG or MetaCyc, so a group may be only a fragment of its pathway.

reaction | equation | compartment | EC | gene rule | PMID
ALLTN: Allantoinase | Allantoin + H2O → Allantoate + H+ | cytosol | 3.5.2.5 | k141_41_2 or k141_86_6 | -
CBMKr: Carbamate kinase | ATP + CO2 + Ammonium ⇌ ADP + Carbamoyl phosphate + 2 H+ | cytosol | 2.7.2.2 | k141_12_54 | -
N2OR: Nitrous oxide reductase (nadh) | H+ + Nitrous oxide + Nicotinamide adenine dinucleotide - reduced → H2O + Nitrogen + Nicotinamide adenine dinucleotide | cytosol | 1.7.99.6 | k141_77_28 | -
NODOx: Nitric oxide dioxygenase | Nicotinamide adenine dinucleotide - reduced + 2 Nitric oxide + 2 O2 → H+ + Nicotinamide adenine dinucleotide + 2 Nitrate | cytosol | 1.14.12.17 | k141_42_186 | -
NITR: Nitrate reductase (NADH) | H+ + Nicotinamide adenine dinucleotide - reduced + Nitrate → H2O + Nicotinamide adenine dinucleotide + Nitrite | cytosol | 1.7.1.1, 1.7.1.2 | k141_42_186 | -
NTRIR2y: Nitrite Reductase (NADPH) | 5 H+ + 3 Nicotinamide adenine dinucleotide phosphate - reduced + Nitrite → 2 H2O + 3 Nicotinamide adenine dinucleotide phosphate + Ammonium | cytosol | 1.7.1.4 | k141_16_11 | -
NODOy: Nitric oxide dioxygenase | Nicotinamide adenine dinucleotide phosphate - reduced + 2 Nitric oxide + 2 O2 → H+ + Nicotinamide adenine dinucleotide phosphate + 2 Nitrate | cytosol | 1.14.12.17 | k141_42_186 | -
NTRIR3pp: Nitrite Reductase (Ubiquinole-8, periplasm) | 2 H+ [periplasm] + Nitrite [periplasm] + 3 Ubiquinol-8 [cytosol] → 2 H2O [periplasm] + Ammonium [periplasm] + 3 Ubiquinone-8 [cytosol] | several | - | - | -
UGLYCH: Ureidoglycolate hydrolase | H2O + 2 H+ + (-)-Ureidoglycolate → CO2 + Glyoxylate + 2 Ammonium | cytosol | 3.5.1.116, 3.5.3.19 | - | -
UREASE: Urea carboxylase | ATP + Bicarbonate + Urea ⇌ ADP + Allophanate + H+ + Phosphate | cytosol | 6.3.4.6 | k141_112_79 | -
ALPHNH: Allophanate hydrolase | Allophanate + H2O + 3 H+ → 2 CO2 + 2 Ammonium | cytosol | 3.5.1.54 | k141_112_79 | -
GDH1: Glutamate dehydrogenase (NAD) | L-Glutamate + H2O + Nicotinamide adenine dinucleotide ⇌ 2-Oxoglutarate + 2 H+ + Nicotinamide adenine dinucleotide - reduced + Ammonia | cytosol | 1.4.1.2, 1.4.1.3, 1.4.1.4 | k141_105_15 | -
GLMS_syn: L-glutamate ferredoxin oxidoreductase | 2-Oxoglutarate + 2 Reduced ferredoxin + L-Glutamine + 2 H+ → 2 Oxidized ferredoxin + 2 L-Glutamate | cytosol | 1.4.7.1 | k141_112_73 | -